A KEGG organism pathway
Organism: Chondrinema litorale (Prokaryotes > Bacteria > Bacteroidota > Chondrinema) (part 3 of 8)
Genes are placed on KEGG's reference pathway by orthology. The organism may not use every step.

[Reaction sequence 32]
3) [Dihydrolipoyllysine-residue acetyltransferase] S-acetyldihydrolipoyllysine => Acetyl-CoA + Enzyme N6-(dihydrolipoyl)lysine. Acetyl-CoA + Enzyme N6-(dihydrolipoyl)lysine <=> CoA + [Dihydrolipoyllysine-residue acetyltransferase] S-acetyldihydrolipoyllysine (R02569, EC 2.3.1.12). Catalysed by pyruvate dehydrogenase E2 component (dihydrolipoyllysine-residue acetyltransferase): OQ292_11175.
- Alternative to steps 1-3: Pyruvate <=> Acetyl-CoA. Pyruvate + CoA + NAD+ <=> Acetyl-CoA + CO2 + NADH + H+ (R00209, EC 1.2.1.104). Catalysed by pyruvate dehydrogenase E1 component subunit alpha: pdhA; pyruvate dehydrogenase E1 component subunit beta: OQ292_14635; dihydrolipoyl dehydrogenase: lpdA; pyruvate dehydrogenase E2 component (dihydrolipoyllysine-residue acetyltransferase): OQ292_11175. Alternatively: 2 Reduced ferredoxin + Acetyl-CoA + CO2 + 2 H+ <=> 2 Oxidized ferredoxin + Pyruvate + CoA (R01196, EC 1.2.7.1). Catalysed by pyruvate-ferredoxin/flavodoxin oxidoreductase: nifJ (OQ292_19895). Alternatively: Pyruvate + CoA + Oxidized flavodoxin <=> Acetyl-CoA + CO2 + Reduced flavodoxin (R10866, EC 1.2.8.1). Catalysed by pyruvate-ferredoxin/flavodoxin oxidoreductase: nifJ.
4) Enzyme N6-(dihydrolipoyl)lysine <=> Enzyme N6-(lipoyl)lysine. Reaction R07618 (lpdA), as in step 6 of reaction sequence 2.

[Reaction sequence 33]
1) D-Glucose 1-phosphate <=> dTDP-glucose. dTTP + D-Glucose 1-phosphate <=> Diphosphate + dTDP-glucose (R02328, EC 2.7.7.24). Catalysed by glucose-1-phosphate thymidylyltransferase: OQ292_00725, OQ292_10785, rfbA (OQ292_19380).
2) dTDP-glucose <=> dTDP-4-oxo-6-deoxy-D-glucose. dTDP-glucose <=> dTDP-4-oxo-6-deoxy-D-glucose + H2O (R06513, EC 4.2.1.46). Catalysed by dTDP-glucose 4,6-dehydratase: OQ292_05975, rfbB (OQ292_40280).
3) dTDP-4-oxo-6-deoxy-D-glucose <=> dTDP-4-dehydro-beta-L-rhamnose (R06514, EC 5.1.3.13). Catalysed by dTDP-4-dehydrorhamnose 3,5-epimerase: rfbC (OQ292_12215), rfbC (OQ292_40270).
4) dTDP-4-dehydro-beta-L-rhamnose <=> dTDP-L-rhamnose. dTDP-L-rhamnose + NADP+ <=> dTDP-4-dehydro-beta-L-rhamnose + NADPH + H+ (R02777, EC 1.1.1.133). Catalysed by dTDP-4-dehydrorhamnose reductase: rfbD (OQ292_40275).

[Reaction sequence 34]
1) Octanoyl-[acp] <=> [Lipoyl-carrier protein E2]-N6-octanoyl-L-lysine. Octanoyl-[acp] + Lipoyl-carrier protein E2 <=> [Lipoyl-carrier protein E2]-N6-octanoyl-L-lysine + Acyl-carrier protein (R12427, EC 2.3.1.181). Catalysed by lipoyl(octanoyl) transferase: lipB (OQ292_12790).
2) [Lipoyl-carrier protein E2]-N6-octanoyl-L-lysine <=> Enzyme N6-(dihydrolipoyl)lysine. [Lipoyl-carrier protein E2]-N6-octanoyl-L-lysine + [Fe-S] cluster scaffold protein carrying a [4Fe-4S]2+ cluster + 2 S-Adenosyl-L-methionine + 2 Reduced [2Fe-2S] ferredoxin + 8 H+ <=> Enzyme N6-(dihydrolipoyl)lysine + [Fe-S] cluster scaffold protein + 2 Hydrogen sulfide + 4 Fe2+ + 2 L-Methionine + 2 5'-Deoxyadenosine + 2 Oxidized [2Fe-2S] ferredoxin (R12423, EC 2.8.1.8). Catalysed by lipoyl synthase: lipA (OQ292_11620).
3) From the substrate of step 1: Octanoyl-[acp] <=> [Glycine cleavage system H]-N6-octanoyl-L-lysine. Octanoyl-[acp] + Glycine cleavage system H <=> [Glycine cleavage system H]-N6-octanoyl-L-lysine + Acyl-carrier protein (R12428, EC 2.3.1.181). Catalysed by lipoyl(octanoyl) transferase: lipB.
4) [Glycine cleavage system H]-N6-octanoyl-L-lysine <=> Dihydrolipoylprotein. [Glycine cleavage system H]-N6-octanoyl-L-lysine + [Fe-S] cluster scaffold protein carrying a [4Fe-4S]2+ cluster + 2 S-Adenosyl-L-methionine + 2 Reduced [2Fe-2S] ferredoxin + 8 H+ <=> Dihydrolipoylprotein + [Fe-S] cluster scaffold protein + 2 Hydrogen sulfide + 4 Fe2+ + 2 L-Methionine + 2 5'-Deoxyadenosine + 2 Oxidized [2Fe-2S] ferredoxin (R12424, EC 2.8.1.8). Catalysed by lipoyl synthase: lipA.

[Reaction sequence 35]
1) L-Ornithine <=> L-Glutamate 5-semialdehyde. L-Ornithine + 2-Oxoglutarate <=> L-Glutamate 5-semialdehyde + L-Glutamate (R00667, EC 2.6.1.13). Catalysed by ornithine--oxo-acid transaminase: rocD (OQ292_13150).
2) L-Glutamate 5-semialdehyde <=> (S)-1-Pyrroline-5-carboxylate. L-Glutamate 5-semialdehyde <=> (S)-1-Pyrroline-5-carboxylate + H2O (R03314). Non-enzymatic.
3) (S)-1-Pyrroline-5-carboxylate <=> L-Proline. L-Proline + NAD+ <=> (S)-1-Pyrroline-5-carboxylate + NADH + H+ (R01248, EC 1.5.1.2). Catalysed by pyrroline-5-carboxylate reductase: proC (OQ292_11580). Alternatively: L-Proline + NADP+ <=> (S)-1-Pyrroline-5-carboxylate + NADPH + H+ (R01251, EC 1.5.1.2). Catalysed by pyrroline-5-carboxylate reductase: proC.
4) L-Proline <=> (S)-1-Pyrroline-5-carboxylate. L-Proline + Quinone <=> (S)-1-Pyrroline-5-carboxylate + Hydroquinone (R01253, EC 1.5.5.2). Catalysed by proline dehydrogenase: OQ292_14715.

[Reaction sequence 36]
1) 5-(2-Hydroxyethyl)-4-methylthiazole <=> 4-Methyl-5-(2-phosphooxyethyl)thiazole. ATP + 5-(2-Hydroxyethyl)-4-methylthiazole <=> ADP + 4-Methyl-5-(2-phosphooxyethyl)thiazole (R04448, EC 2.7.1.50). Catalysed by hydroxyethylthiazole kinase: thiM (OQ292_27140).
2) New starting compound: 4-Amino-5-hydroxymethyl-2-methylpyrimidine <=> 4-Amino-2-methyl-5-(phosphooxymethyl)pyrimidine. ATP + 4-Amino-5-hydroxymethyl-2-methylpyrimidine <=> ADP + 4-Amino-2-methyl-5-(phosphooxymethyl)pyrimidine (R03471, EC 2.7.1.49). Catalysed by hydroxymethylpyrimidine/phosphomethylpyrimidine kinase: thiD (OQ292_27130).
3) 4-Amino-2-methyl-5-(phosphooxymethyl)pyrimidine <=> 4-Amino-5-hydroxymethyl-2-methylpyrimidine diphosphate. ATP + 4-Amino-2-methyl-5-(phosphooxymethyl)pyrimidine <=> ADP + 4-Amino-5-hydroxymethyl-2-methylpyrimidine diphosphate (R04509, EC 2.7.4.7). Catalysed by hydroxymethylpyrimidine/phosphomethylpyrimidine kinase: thiD.
4) 4-Amino-5-hydroxymethyl-2-methylpyrimidine diphosphate + 4-Methyl-5-(2-phosphooxyethyl)thiazole <=> Thiamin monophosphate. 4-Amino-5-hydroxymethyl-2-methylpyrimidine diphosphate + 4-Methyl-5-(2-phosphooxyethyl)thiazole <=> Diphosphate + Thiamin monophosphate (R03223, EC 2.5.1.3). Catalysed by thiamine-phosphate pyrophosphorylase: thiE (OQ292_15905), thiE (OQ292_27135).

[Reaction sequence 37]
1) UDP-N-acetyl-alpha-D-glucosamine <=> UDP-N-acetyl-2-amino-2-deoxy-D-glucuronate. UDP-N-acetyl-alpha-D-glucosamine + 2 NAD+ + H2O <=> UDP-N-acetyl-2-amino-2-deoxy-D-glucuronate + 2 NADH + 2 H+ (R00421, EC 1.1.1.136). Catalysed by UDP-N-acetyl-D-glucosamine/UDP-N-acetyl-D-galactosamine dehydrogenase: OQ292_06700.
2) UDP-N-acetyl-2-amino-2-deoxy-D-glucuronate <=> UDP-N-acetyl-D-galactosaminuronic acid (R08706, EC 5.1.3.45). Catalysed by UDP-N-acetylglucosamine/UDP-N-acetyl-alpha-D-glucosaminouronate 4-epimerase: OQ292_00145.
3) From the substrate of step 1: UDP-N-acetyl-alpha-D-glucosamine <=> UDP-N-acetyl-D-galactosamine (R00418, EC 5.1.3.7). Catalysed by UDP-N-acetylglucosamine/UDP-N-acetyl-alpha-D-glucosaminouronate 4-epimerase: OQ292_00145.
4) UDP-N-acetyl-D-galactosamine <=> UDP-N-acetyl-D-galactosaminuronic acid. UDP-N-acetyl-D-galactosamine + 2 NAD+ + H2O <=> UDP-N-acetyl-D-galactosaminuronic acid + 2 NADH + 2 H+ (R06894, EC 1.1.1.-). Catalysed by UDP-N-acetyl-D-glucosamine/UDP-N-acetyl-D-galactosamine dehydrogenase: OQ292_06700.

[Reaction sequence 38]
1) Lycopene <=> gamma-Carotene (R05341, EC 5.5.1.19). Catalysed by lycopene beta-cyclase: OQ292_18195.
2) gamma-Carotene <=> beta-Carotene (R03824, EC 5.5.1.19). Catalysed by lycopene beta-cyclase: OQ292_18195.
3) beta-Carotene => beta-Cryptoxanthin. beta-Carotene + 2 Reduced ferredoxin + H+ + Oxygen <=> beta-Cryptoxanthin + 2 Oxidized ferredoxin + H2O (R07558, EC 1.14.15.24). Catalysed by beta-carotene 3-hydroxylase: OQ292_15075.
4) beta-Cryptoxanthin => Zeaxanthin. beta-Cryptoxanthin + 2 Reduced ferredoxin + H+ + Oxygen <=> Zeaxanthin + 2 Oxidized ferredoxin + H2O (R07559, EC 1.14.15.24). Catalysed by beta-carotene 3-hydroxylase: OQ292_15075.

[Reaction sequence 39]
1) L-Glutamate <=> L-Glutamyl 5-phosphate. ATP + L-Glutamate <=> ADP + L-Glutamyl 5-phosphate (R00239, EC 2.7.2.11). Catalysed by glutamate 5-kinase: proB (OQ292_02665).
2) L-Glutamyl 5-phosphate <=> L-Glutamate 5-semialdehyde. L-Glutamate 5-semialdehyde + Orthophosphate + NADP+ <=> L-Glutamyl 5-phosphate + NADPH + H+ (R03313, EC 1.2.1.41). Catalysed by glutamate-5-semialdehyde dehydrogenase: OQ292_02670.
3) L-Glutamate 5-semialdehyde <=> (S)-1-Pyrroline-5-carboxylate. L-Glutamate 5-semialdehyde <=> (S)-1-Pyrroline-5-carboxylate + H2O (R03314). Non-enzymatic.
4) (S)-1-Pyrroline-5-carboxylate <=> L-Proline. Reaction R01251 (proC), as in step 3 of reaction sequence 35.

[Reaction sequence 40]
1) Nitrate <=> Nitrite. Nitrite + H2O + 2 Oxidized ferredoxin <=> Nitrate + 2 Reduced ferredoxin (R00791, EC 1.7.7.2). Catalysed by ferredoxin-nitrate reductase: OQ292_36640.
2) Nitrite <=> Ammonia. Ammonia + 2 H2O + 6 Oxidized ferredoxin <=> Nitrite + 6 Reduced ferredoxin + 6 H+ (R00790, EC 1.7.7.1). Catalysed by ferredoxin-nitrite reductase: OQ292_14710. Alternatively: Ammonia + 3 NAD+ + 2 H2O <=> Nitrite + 3 NADH + 3 H+ (R00787, EC 1.7.1.15). Catalysed by nitrite reductase (NADH) large subunit: nirB (OQ292_36605); nitrite reductase (NADH) small subunit: nirD (OQ292_36610).

[Reaction sequence 41]
1) Phosphatidate <=> CDP-diacylglycerol. CTP + Phosphatidate <=> Diphosphate + CDP-diacylglycerol (R01799, EC 2.7.7.41). Catalysed by phosphatidate cytidylyltransferase: OQ292_07950.
2) CDP-diacylglycerol <=> Phosphatidylserine. CDP-diacylglycerol + L-Serine <=> CMP + Phosphatidylserine (R01800, EC 2.7.8.8). Catalysed by CDP-diacylglycerol---serine O-phosphatidyltransferase: pssA (OQ292_18880).
3) Phosphatidylserine <=> Phosphatidylethanolamine. Phosphatidylserine <=> Phosphatidylethanolamine + CO2 (R02055, EC 4.1.1.65). Catalysed by phosphatidylserine decarboxylase: OQ292_04940.

[Reaction sequence 42]
1) D-Fructose 6-phosphate <=> D-Mannose 6-phosphate. D-Mannose 6-phosphate <=> D-Fructose 6-phosphate (R00772, EC 5.3.1.8). Catalysed by mannose-6-phosphate isomerase: OQ292_11670.
2) D-Mannose 6-phosphate <=> D-Mannose 1-phosphate (R01818, EC 5.4.2.8). Catalysed by phosphomannomutase: glmM (OQ292_13830).
3) D-Mannose 1-phosphate <=> GDP-mannose. GTP + D-Mannose 1-phosphate <=> Diphosphate + GDP-mannose (R00885, EC 2.7.7.13). Catalysed by mannose-1-phosphate guanylyltransferase: OQ292_10350.

[Reaction sequence 43]
1) L-Serine <=> O-Acetyl-L-serine. L-Serine + Acetyl-CoA <=> O-Acetyl-L-serine + CoA (R00586, EC 2.3.1.30). Catalysed by serine O-acetyltransferase: OQ292_32795.
2) O-Acetyl-L-serine + Hydrogen sulfide <=> L-Cysteine. O-Acetyl-L-serine + Hydrogen sulfide <=> L-Cysteine + Acetate (R00897, EC 2.5.1.47). Catalysed by cysteine synthase: OQ292_24585.

[Reaction sequence 44]
1) GDP-mannose <=> GDP-4-dehydro-6-deoxy-D-mannose. GDP-mannose <=> GDP-4-dehydro-6-deoxy-D-mannose + H2O (R00888, EC 4.2.1.47). Catalysed by GDPmannose 4,6-dehydratase: gmd (OQ292_12830).
2) GDP-4-dehydro-6-deoxy-D-mannose <=> GDP-L-fucose. GDP-L-fucose + NADP+ <=> GDP-4-dehydro-6-deoxy-D-mannose + NADPH + H+ (R05692, EC 1.1.1.271). Catalysed by GDP-L-fucose synthase: OQ292_12825.

[Reaction sequence 45]
1) UDP-glucose <=> UDP-glucuronate. UDP-glucose + H2O + 2 NAD+ <=> UDP-glucuronate + 2 NADH + 2 H+ (R00286, EC 1.1.1.22). Catalysed by UDPglucose 6-dehydrogenase: OQ292_05970, OQ292_12220.
2) UDP-glucuronate <=> UDP-D-galacturonate (R01385, EC 5.1.3.6). Catalysed by UDP-glucuronate 4-epimerase: OQ292_06695, OQ292_40350.

[Reaction sequence 46 (genes listed for only part of it)]
1) Acetyl-CoA <=> Pyruvate. Reaction R01196 (nifJ), as in the alternative to steps 1-3 of reaction sequence 32. Alternatively: Reaction R10866 (nifJ), as in the alternative to steps 1-3 of reaction sequence 32.
2) Pyruvate <=> Phosphoenolpyruvate. Reaction R00199 or R00206. No gene is listed for this step.
3) Phosphoenolpyruvate <=> Oxaloacetate. Orthophosphate + Oxaloacetate <=> H2O + Phosphoenolpyruvate + CO2 (R00345, EC 4.1.1.31). Catalysed by phosphoenolpyruvate carboxylase: OQ292_02150.
- Alternative to steps 2-3: Pyruvate <=> Oxaloacetate. ATP + Pyruvate + HCO3- <=> ADP + Orthophosphate + Oxaloacetate (R00344, EC 6.4.1.1). Catalysed by pyruvate carboxylase subunit B: OQ292_16745.
4) Oxaloacetate <=> (S)-Malate. Reaction R00342 (mdh), as in step 10 of reaction sequence 2.
5) (S)-Malate <=> Fumarate. Reaction R01082 (fumC), as in step 9 of reaction sequence 2.
6) Fumarate <=> Succinate. Reaction R02164 (OQ292_16000, OQ292_16005, OQ292_15995), as in step 8 of reaction sequence 2.
7) Succinate <=> Succinyl-CoA. Reaction R00405 (sucD, sucC), as in step 7 of reaction sequence 2.
8) Succinyl-CoA <=> 2-Oxoglutarate. Reaction R01197. No gene is listed for this step.
9) 2-Oxoglutarate <=> Isocitrate. Reaction R00267 (OQ292_16010), as in step 3 of reaction sequence 2.
10) Isocitrate <=> cis-Aconitate. Reaction R01900 (OQ292_07345), as in step 2 of reaction sequence 2.
11) cis-Aconitate <=> Citrate. Reaction R01325 (OQ292_07345), as in step 2 of reaction sequence 2.
12) Citrate <=> (3S)-Citryl-CoA. Reaction R01322. No gene is listed for this step.
13) (3S)-Citryl-CoA <=> Oxaloacetate + Acetyl-CoA. Reaction R00354. No gene is listed for this step.

[Reaction sequence 47 (genes listed for only part of it)]
1) UDP-N-acetyl-alpha-D-glucosamine <=> UDP-3-O-(3-hydroxytetradecanoyl)-N-acetylglucosamine. (3R)-3-Hydroxytetradecanoyl-[acyl-carrier protein] + UDP-N-acetyl-alpha-D-glucosamine <=> Acyl-carrier protein + UDP-3-O-(3-hydroxytetradecanoyl)-N-acetylglucosamine (R04567, EC 2.3.1.129). Catalysed by UDP-N-acetylglucosamine acyltransferase: lpxA (OQ292_00975).
2) UDP-3-O-(3-hydroxytetradecanoyl)-N-acetylglucosamine <=> UDP-3-O-(3-hydroxytetradecanoyl)-D-glucosamine. UDP-3-O-(3-hydroxytetradecanoyl)-N-acetylglucosamine + H2O <=> UDP-3-O-(3-hydroxytetradecanoyl)-D-glucosamine + Acetate (R04587, EC 3.5.1.108). Catalysed by UDP-3-O-[3-hydroxymyristoyl] N-acetylglucosamine deacetylase / 3-hydroxyacyl-[acyl-carrier-protein] dehydratase: OQ292_00980.
3) UDP-3-O-(3-hydroxytetradecanoyl)-D-glucosamine <=> UDP-2,3-bis(3-hydroxytetradecanoyl)glucosamine. UDP-3-O-(3-hydroxytetradecanoyl)-D-glucosamine + (3R)-3-Hydroxytetradecanoyl-[acyl-carrier protein] <=> UDP-2,3-bis(3-hydroxytetradecanoyl)glucosamine + Acyl-carrier protein (R04550, EC 2.3.1.191). Catalysed by UDP-3-O-[3-hydroxymyristoyl] glucosamine N-acyltransferase: lpxD (OQ292_00985).
4) UDP-2,3-bis(3-hydroxytetradecanoyl)glucosamine <=> Lipid X. UDP-2,3-bis(3-hydroxytetradecanoyl)glucosamine + H2O <=> UMP + Lipid X (R04549, EC 3.6.1.54). Catalysed by UDP-2,3-diacylglucosamine hydrolase: OQ292_12900.
5) UDP-2,3-bis(3-hydroxytetradecanoyl)glucosamine + Lipid X <=> Lipid A disaccharide. UDP-2,3-bis(3-hydroxytetradecanoyl)glucosamine + Lipid X <=> UDP + Lipid A disaccharide (R04606, EC 2.4.1.182). Catalysed by lipid-A-disaccharide synthase: lpxB (OQ292_19360).
6) Lipid A disaccharide <=> 2,3,2'3'-Tetrakis(3-hydroxytetradecanoyl)-D-glucosaminyl-1,6-beta-D-glucosamine 1,4'-bisphosphate. ATP + Lipid A disaccharide <=> ADP + 2,3,2'3'-Tetrakis(3-hydroxytetradecanoyl)-D-glucosaminyl-1,6-beta-D-glucosamine 1,4'-bisphosphate (R04657, EC 2.7.1.130). Catalysed by tetraacyldisaccharide 4'-kinase: lpxK (OQ292_16885).
7) 2,3,2'3'-Tetrakis(3-hydroxytetradecanoyl)-D-glucosaminyl-1,6-beta-D-glucosamine 1,4'-bisphosphate <=> 3-Deoxy-D-manno-octulosonyl-lipid IV(A). 2,3,2'3'-Tetrakis(3-hydroxytetradecanoyl)-D-glucosaminyl-1,6-beta-D-glucosamine 1,4'-bisphosphate + CMP-3-deoxy-D-manno-octulosonate <=> 3-Deoxy-D-manno-octulosonyl-lipid IV(A) + CMP (R04658, EC 2.4.99.12). Catalysed by 3-deoxy-D-manno-octulosonic-acid transferase: OQ292_07120.
8) 3-Deoxy-D-manno-octulosonyl-lipid IV(A) <=> KDO2-lipid IVA. 3-Deoxy-D-manno-octulosonyl-lipid IV(A) + CMP-3-deoxy-D-manno-octulosonate <=> KDO2-lipid IVA + CMP (R05074, EC 2.4.99.13). Catalysed by 3-deoxy-D-manno-octulosonic-acid transferase: OQ292_07120.
9) KDO2-lipid IVA <=> Lauroyl-KDO2-lipid IV(A). Dodecanoyl-[acyl-carrier protein] + KDO2-lipid IVA <=> Lauroyl-KDO2-lipid IV(A) + Acyl-carrier protein (R05146, EC 2.3.1.241). Catalysed by Kdo2-lipid IVA lauroyltransferase/acyltransferase: OQ292_04205, OQ292_28220, OQ292_36300.
10) Lauroyl-KDO2-lipid IV(A) <=> KDO2-lipid A. Reaction R05075. No gene is listed for this step.

[Reaction sequence 48 (genes listed for only part of it)]
1) L-Aspartate <=> 4-Phospho-L-aspartate. Reaction R00480 (OQ292_18615, thrA), as in step 1 of reaction sequence 15.
2) 4-Phospho-L-aspartate <=> L-Aspartate 4-semialdehyde. Reaction R02291 (OQ292_11170), as in step 2 of reaction sequence 15.
3) L-Aspartate 4-semialdehyde <=> (2S,4S)-4-Hydroxy-2,3,4,5-tetrahydrodipicolinate. L-Aspartate 4-semialdehyde + Pyruvate <=> (2S,4S)-4-Hydroxy-2,3,4,5-tetrahydrodipicolinate + H2O (R10147, EC 4.3.3.7). Catalysed by 4-hydroxy-tetrahydrodipicolinate synthase: dapA (OQ292_05005).
4) (2S,4S)-4-Hydroxy-2,3,4,5-tetrahydrodipicolinate <=> 2,3,4,5-Tetrahydrodipicolinate. 2,3,4,5-Tetrahydrodipicolinate + NAD+ + H2O <=> (2S,4S)-4-Hydroxy-2,3,4,5-tetrahydrodipicolinate + NADH + H+ (R04198, EC 1.17.1.8). Catalysed by 4-hydroxy-tetrahydrodipicolinate reductase: dapB (OQ292_15720). Alternatively: 2,3,4,5-Tetrahydrodipicolinate + NADP+ + H2O <=> (2S,4S)-4-Hydroxy-2,3,4,5-tetrahydrodipicolinate + NADPH + H+ (R04199, EC 1.17.1.8). Catalysed by 4-hydroxy-tetrahydrodipicolinate reductase: dapB.
5) 2,3,4,5-Tetrahydrodipicolinate <=> N-Succinyl-2-L-amino-6-oxoheptanedioate. Succinyl-CoA + 2,3,4,5-Tetrahydrodipicolinate + H2O <=> CoA + N-Succinyl-2-L-amino-6-oxoheptanedioate (R04365, EC 2.3.1.117). Catalysed by 2,3,4,5-tetrahydropyridine-2,6-dicarboxylate N-succinyltransferase: OQ292_04840.
6) N-Succinyl-2-L-amino-6-oxoheptanedioate <=> N-Succinyl-LL-2,6-diaminoheptanedioate. N-Succinyl-LL-2,6-diaminoheptanedioate + 2-Oxoglutarate <=> N-Succinyl-2-L-amino-6-oxoheptanedioate + L-Glutamate (R04475, EC 2.6.1.17). Catalysed by acetylornithine/N-succinyldiaminopimelate aminotransferase: OQ292_19540.
7) N-Succinyl-LL-2,6-diaminoheptanedioate <=> LL-2,6-Diaminoheptanedioate. Reaction R02734. No gene is listed for this step.
8) LL-2,6-Diaminoheptanedioate <=> meso-2,6-Diaminoheptanedioate (R02735, EC 5.1.1.7). Catalysed by diaminopimelate epimerase: dapF (OQ292_06730).
9) meso-2,6-Diaminoheptanedioate <=> L-Lysine. meso-2,6-Diaminoheptanedioate <=> L-Lysine + CO2 (R00451, EC 4.1.1.20). Catalysed by diaminopimelate decarboxylase: lysA (OQ292_17655), OQ292_31280.

[Reaction sequence 49 (genes listed for only part of it)]
1) GTP <=> 2,5-Diamino-6-(5-phospho-D-ribosylamino)pyrimidin-4(3H)-one. GTP + 4 H2O <=> Formate + 2,5-Diamino-6-(5-phospho-D-ribosylamino)pyrimidin-4(3H)-one + 2 Orthophosphate (R00425, EC 3.5.4.25). Catalysed by GTP cyclohydrolase II: ribA (OQ292_17490); 3,4-dihydroxy 2-butanone 4-phosphate synthase / GTP cyclohydrolase II: ribB (OQ292_00710).
2) 2,5-Diamino-6-(5-phospho-D-ribosylamino)pyrimidin-4(3H)-one <=> 5-Amino-6-(5'-phosphoribosylamino)uracil. 2,5-Diamino-6-(5-phospho-D-ribosylamino)pyrimidin-4(3H)-one + H2O <=> 5-Amino-6-(5'-phosphoribosylamino)uracil + Ammonia (R03459, EC 3.5.4.26). Catalysed by diaminohydroxyphosphoribosylaminopyrimidine deaminase / 5-amino-6-(5-phosphoribosylamino)uracil reductase: ribD (OQ292_02510).
3) 5-Amino-6-(5'-phosphoribosylamino)uracil <=> 5-Amino-6-(5'-phospho-D-ribitylamino)uracil. 5-Amino-6-(5'-phospho-D-ribitylamino)uracil + NADP+ <=> 5-Amino-6-(5'-phosphoribosylamino)uracil + NADPH + H+ (R03458, EC 1.1.1.193). Catalysed by diaminohydroxyphosphoribosylaminopyrimidine deaminase / 5-amino-6-(5-phosphoribosylamino)uracil reductase: ribD.
4) 5-Amino-6-(5'-phospho-D-ribitylamino)uracil <=> 5-Amino-6-(1-D-ribitylamino)uracil. Reaction R07280. No gene is listed for this step.
5) New starting compound: D-Ribulose 5-phosphate <=> L-3,4-Dihydroxybutan-2-one 4-phosphate. D-Ribulose 5-phosphate <=> L-3,4-Dihydroxybutan-2-one 4-phosphate + Formate (R07281, EC 4.1.99.12). Catalysed by 3,4-dihydroxy 2-butanone 4-phosphate synthase / GTP cyclohydrolase II: ribB.
6) 5-Amino-6-(1-D-ribitylamino)uracil + L-3,4-Dihydroxybutan-2-one 4-phosphate <=> 6,7-Dimethyl-8-(D-ribityl)lumazine. 5-Amino-6-(1-D-ribitylamino)uracil + L-3,4-Dihydroxybutan-2-one 4-phosphate <=> 6,7-Dimethyl-8-(D-ribityl)lumazine + 2 H2O + Orthophosphate (R04457, EC 2.5.1.78). Catalysed by 6,7-dimethyl-8-ribityllumazine synthase: ribH (OQ292_02440).
7) 6,7-Dimethyl-8-(D-ribityl)lumazine <=> Riboflavin. 2 6,7-Dimethyl-8-(D-ribityl)lumazine <=> Riboflavin + 5-Amino-6-(1-D-ribitylamino)uracil (R00066, EC 2.5.1.9). Catalysed by riboflavin synthase: OQ292_01165.
8) Riboflavin <=> FMN. ATP + Riboflavin <=> ADP + FMN (R00549, EC 2.7.1.26). Catalysed by riboflavin kinase / FMN adenylyltransferase: OQ292_02350.
9) FMN <=> FAD. ATP + FMN <=> Diphosphate + FAD (R00161, EC 2.7.7.2). Catalysed by riboflavin kinase / FMN adenylyltransferase: OQ292_02350.

[Reaction sequence 50 (genes listed for only part of it)]
1) L-Aspartate <=> 4-Phospho-L-aspartate. Reaction R00480 (OQ292_18615, thrA), as in step 1 of reaction sequence 15.
2) 4-Phospho-L-aspartate <=> L-Aspartate 4-semialdehyde. Reaction R02291 (OQ292_11170), as in step 2 of reaction sequence 15.
3) L-Aspartate 4-semialdehyde <=> L-Homoserine. Reaction R01773 (OQ292_12050, thrA), as in step 3 of reaction sequence 15. Alternatively: Reaction R01775 (OQ292_12050, thrA), as in step 3 of reaction sequence 15.
4) L-Homoserine <=> O-Succinyl-L-homoserine. Succinyl-CoA + L-Homoserine <=> CoA + O-Succinyl-L-homoserine (R01777, EC 2.3.1.46). Catalysed by homoserine O-acetyltransferase/O-succinyltransferase: metX (OQ292_12055).
5) O-Succinyl-L-homoserine <=> L-Cystathionine. O-Succinyl-L-homoserine + L-Cysteine <=> L-Cystathionine + Succinate (R03260, EC 2.5.1.48). Catalysed by cystathionine gamma-synthase: OQ292_35650.
6) From the product of step 3: L-Homoserine <=> O-Phospho-L-homoserine. Reaction R01771 (OQ292_04585), as in step 4 of reaction sequence 15.
7) O-Phospho-L-homoserine <=> L-Cystathionine. Reaction R13363. No gene is listed for this step.
8) L-Cystathionine <=> L-Homocysteine. L-Cystathionine + H2O <=> L-Homocysteine + Ammonia + Pyruvate (R01286, EC 4.4.1.13). Catalysed by cysteine-S-conjugate beta-lyase: OQ292_10525, OQ292_12945; cysteine-S-conjugate beta-lyase: OQ292_24260.
9) L-Homocysteine <=> L-Methionine. Reaction R00946 or R04405. No gene is listed for this step.

[Reaction sequence 51 (genes listed for only part of it)]
1) D-Glyceraldehyde 3-phosphate + Pyruvate <=> 1-Deoxy-D-xylulose 5-phosphate. Pyruvate + D-Glyceraldehyde 3-phosphate <=> 1-Deoxy-D-xylulose 5-phosphate + CO2 (R05636, EC 2.2.1.7). Catalysed by 1-deoxy-D-xylulose-5-phosphate synthase: dxs (OQ292_08665).
2) 1-Deoxy-D-xylulose 5-phosphate <=> 2-C-Methyl-D-erythritol 4-phosphate. 2-C-Methyl-D-erythritol 4-phosphate + NADP+ <=> 1-Deoxy-D-xylulose 5-phosphate + NADPH + H+ (R05688, EC 1.1.1.267). Catalysed by 1-deoxy-D-xylulose-5-phosphate reductoisomerase: OQ292_07490.
3) 2-C-Methyl-D-erythritol 4-phosphate <=> 4-(Cytidine 5'-diphospho)-2-C-methyl-D-erythritol. 2-C-Methyl-D-erythritol 4-phosphate + CTP <=> 4-(Cytidine 5'-diphospho)-2-C-methyl-D-erythritol + Diphosphate (R05633, EC 2.7.7.60). Catalysed by 2-C-methyl-D-erythritol 4-phosphate cytidylyltransferase: OQ292_16475.
4) 4-(Cytidine 5'-diphospho)-2-C-methyl-D-erythritol <=> 2-Phospho-4-(cytidine 5'-diphospho)-2-C-methyl-D-erythritol. 4-(Cytidine 5'-diphospho)-2-C-methyl-D-erythritol + ATP <=> 2-Phospho-4-(cytidine 5'-diphospho)-2-C-methyl-D-erythritol + ADP (R05634, EC 2.7.1.148). Catalysed by 4-diphosphocytidyl-2-C-methyl-D-erythritol kinase: ispE (OQ292_17155).
5) 2-Phospho-4-(cytidine 5'-diphospho)-2-C-methyl-D-erythritol <=> 2-C-Methyl-D-erythritol 2,4-cyclodiphosphate. 2-Phospho-4-(cytidine 5'-diphospho)-2-C-methyl-D-erythritol <=> 2-C-Methyl-D-erythritol 2,4-cyclodiphosphate + CMP (R05637, EC 4.6.1.12). Catalysed by 2-C-methyl-D-erythritol 2,4-cyclodiphosphate synthase: ispF (OQ292_00485).
6) 2-C-Methyl-D-erythritol 2,4-cyclodiphosphate <=> 1-Hydroxy-2-methyl-2-butenyl 4-diphosphate. 2-C-Methyl-D-erythritol 2,4-cyclodiphosphate + 2 Reduced ferredoxin <=> 1-Hydroxy-2-methyl-2-butenyl 4-diphosphate + H2O + 2 Oxidized ferredoxin (R08689, EC 1.17.7.1). Catalysed by (E)-4-hydroxy-3-methylbut-2-enyl-diphosphate synthase: ispG (OQ292_15985). Alternatively: 1-Hydroxy-2-methyl-2-butenyl 4-diphosphate + H2O + Oxidized flavodoxin <=> 2-C-Methyl-D-erythritol 2,4-cyclodiphosphate + Reduced flavodoxin (R10859, EC 1.17.7.3). Catalysed by (E)-4-hydroxy-3-methylbut-2-enyl-diphosphate synthase: ispG.
7) 1-Hydroxy-2-methyl-2-butenyl 4-diphosphate <=> Isopentenyl diphosphate. 1-Hydroxy-2-methyl-2-butenyl 4-diphosphate + 2 Reduced ferredoxin + 2 H+ <=> Isopentenyl diphosphate + 2 Oxidized ferredoxin + H2O (R05884, EC 1.17.7.4). Catalysed by 4-hydroxy-3-methylbut-2-en-1-yl diphosphate reductase: OQ292_08765, OQ292_19290.
8) Isopentenyl diphosphate <=> Dimethylallyl diphosphate. Reaction R01123. No gene is listed for this step.

[Reaction sequence 52 (genes listed for only part of it)]
1) Malonyl-[acyl-carrier protein] <=> Malonyl-[acp] methyl ester. Reaction R09543. No gene is listed for this step.
2) Malonyl-[acp] methyl ester <=> 3-Ketoglutaryl-[acp] methyl ester. Malonyl-[acp] methyl ester + Malonyl-[acyl-carrier protein] <=> 3-Ketoglutaryl-[acp] methyl ester + CO2 + Acyl-carrier protein (R10115, EC 2.3.1.179). Catalysed by 3-oxoacyl-[acyl-carrier-protein] synthase II: fabF, OQ292_21300, OQ292_21315.
3) 3-Ketoglutaryl-[acp] methyl ester <=> 3-Hydroxyglutaryl-[acp] methyl ester. 3-Ketoglutaryl-[acp] methyl ester + NADPH + H+ <=> 3-Hydroxyglutaryl-[acp] methyl ester + NADP+ (R10116, EC 1.1.1.100). Catalysed by 3-oxoacyl-[acyl-carrier protein] reductase: OQ292_15860, fabG, OQ292_34350.
4) 3-Hydroxyglutaryl-[acp] methyl ester <=> Enoylglutaryl-[acp] methyl ester. 3-Hydroxyglutaryl-[acp] methyl ester <=> Enoylglutaryl-[acp] methyl ester + H2O (R10117, EC 4.2.1.59). Catalysed by 3-hydroxyacyl-[acyl-carrier-protein] dehydratase: OQ292_21295.
5) Enoylglutaryl-[acp] methyl ester <=> Glutaryl-[acp] methyl ester. Enoylglutaryl-[acp] methyl ester + NADPH + H+ <=> Glutaryl-[acp] methyl ester + NADP+ (R10118, EC 1.3.1.10). Catalysed by enoyl-[acyl-carrier protein] reductase I: OQ292_05100.
6) Glutaryl-[acp] methyl ester <=> 3-Ketopimeloyl-[acp] methyl ester. Glutaryl-[acp] methyl ester + Malonyl-[acyl-carrier protein] <=> 3-Ketopimeloyl-[acp] methyl ester + CO2 + Acyl-carrier protein (R10119, EC 2.3.1.179). Catalysed by 3-oxoacyl-[acyl-carrier-protein] synthase II: fabF, OQ292_21300, OQ292_21315.
7) 3-Ketopimeloyl-[acp] methyl ester <=> 3-Hydroxypimeloyl-[acp] methyl ester. 3-Ketopimeloyl-[acp] methyl ester + NADPH + H+ <=> 3-Hydroxypimeloyl-[acp] methyl ester + NADP+ (R10120, EC 1.1.1.100). Catalysed by 3-oxoacyl-[acyl-carrier protein] reductase: OQ292_15860, fabG, OQ292_34350.
8) 3-Hydroxypimeloyl-[acp] methyl ester <=> Enoylpimeloyl-[acp] methyl ester. 3-Hydroxypimeloyl-[acp] methyl ester <=> Enoylpimeloyl-[acp] methyl ester + H2O (R10121, EC 4.2.1.59). Catalysed by 3-hydroxyacyl-[acyl-carrier-protein] dehydratase: OQ292_21295.
9) Enoylpimeloyl-[acp] methyl ester <=> Pimeloyl-[acyl-carrier protein] methyl ester. Enoylpimeloyl-[acp] methyl ester + NADPH + H+ <=> Pimeloyl-[acyl-carrier protein] methyl ester + NADP+ (R10122, EC 1.3.1.10). Catalysed by enoyl-[acyl-carrier protein] reductase I: OQ292_05100.
10) Pimeloyl-[acyl-carrier protein] methyl ester <=> Pimeloyl-[acyl-carrier protein]. Reaction R09725. No gene is listed for this step.

[Reaction sequence 53 (genes listed for only part of it)]
1) L-Glutamyl-tRNA(Glu) <=> (S)-4-Amino-5-oxopentanoate. Reaction R04109 (hemA), as in step 2 of reaction sequence 7.
2) (S)-4-Amino-5-oxopentanoate <=> 5-Aminolevulinate. Reaction R02272 (hemL), as in step 3 of reaction sequence 7.
3) 5-Aminolevulinate <=> Porphobilinogen. Reaction R00036 (hemB), as in step 4 of reaction sequence 7.
4) Porphobilinogen <=> Hydroxymethylbilane. Reaction R00084 (hemC), as in step 5 of reaction sequence 7.
5) Hydroxymethylbilane <=> Uroporphyrinogen III. Reaction R03165 (OQ292_13025), as in step 6 of reaction sequence 7.
6) Uroporphyrinogen III <=> Coproporphyrinogen III. Reaction R03197 (hemE), as in step 7 of reaction sequence 7.
7) Coproporphyrinogen III <=> Coproporphyrin III. Coproporphyrinogen III + 3 Oxygen <=> Coproporphyrin III + 3 Hydrogen peroxide (R04178, EC 1.3.3.15). Catalysed by protoporphyrinogen/coproporphyrinogen III oxidase: hemG.
8) Coproporphyrin III <=> Fe-coproporphyrin III. Fe-coproporphyrin III + 2 H+ <=> Coproporphyrin III + Fe2+ (R11329, EC 4.99.1.9). Catalysed by protoporphyrin/coproporphyrin ferrochelatase: hemH.
9) Fe-coproporphyrin III <=> Heme. Reaction R11522. No gene is listed for this step.

[Reaction sequence 54]
1) L-Glutamine <=> Carbamoyl phosphate. 2 ATP + L-Glutamine + HCO3- + H2O <=> 2 ADP + Orthophosphate + L-Glutamate + Carbamoyl phosphate (R00575, EC 6.3.5.5). Catalysed by carbamoyl-phosphate synthase large subunit: carB (OQ292_06555); carbamoyl-phosphate synthase small subunit: carA (OQ292_11055).
2) Carbamoyl phosphate <=> N-Carbamoyl-L-aspartate. Carbamoyl phosphate + L-Aspartate <=> Orthophosphate + N-Carbamoyl-L-aspartate (R01397, EC 2.1.3.2). Catalysed by aspartate carbamoyltransferase catalytic subunit: OQ292_00960.
3) N-Carbamoyl-L-aspartate <=> (S)-Dihydroorotate. (S)-Dihydroorotate + H2O <=> N-Carbamoyl-L-aspartate (R01993, EC 3.5.2.3). Catalysed by dihydroorotase: OQ292_01935, OQ292_04120, OQ292_07100, OQ292_21040.

This pathway is Metabolic pathways - Chondrinema litorale.
KEGG pathway clit01100
